One subsystem of Path2Models BMID000000141953, a genome-scale metabolic model of Campylobacter jejuni subsp. jejuni serotype O:6 (strain 81116 / NCTC 11828): 24 reactions and 11 genes.
The model assigns no subsystems; reactions are grouped by the KEGG pathway of their KEGG reaction, so a group may be only a fragment of its pathway. Arrows are two-way because the pipeline did not curate directions.

- H2O + citraconate(2-) <-> D-erythro-3-methylmalate(2-) in the intracellular. R03898 (EC 4.2.1.35), encoded by C8J_1622 or C8J_1623. KEGG R03898.
- NADH(2-) + CO(2) + 2-oxobutanoate <-> D-erythro-3-methylmalate(2-) + NAD(+) in the intracellular. (2R,3S)-3-methylmalate:NAD+ oxidoreductase (EC 1.1.1.85, 1.1.1.n5), encoded by C8J_1624. KEGG R00994.
- H(+) + NADH(2-) + (2S)-2-isopropyl-3-oxosuccinate(2-) <-> NAD(+) + (2R,3S)-3-isopropylmalate(2-) in the intracellular. 3-Isopropylmalate:NAD+ oxidoreductase (EC 1.1.1.85), encoded by C8J_1624. KEGG R04426.
- (2R,3S)-3-isopropylmalate(2-) <-> 2-isopropylmaleate(2-) + H2O in the intracellular. 3-Isopropylmalate hydro-lyase (EC 4.2.1.33), encoded by C8J_1622 or C8J_1623. KEGG R04001.
- (2S)-2-isopropylmalate(2-) <-> 2-isopropylmaleate(2-) + H2O in the intracellular. 2-Isopropylmalate hydro-lyase (EC 4.2.1.33), encoded by C8J_1622 or C8J_1623. KEGG R03968.
- H(+) + NADH(2-) + NH4(+) + 4-methyl-2-oxopentanoate <-> L-leucine zwitterion + H2O + NAD(+) in the intracellular. L-leucine:NAD+ oxidoreductase (deaminating) (EC 1.4.1.9), encoded by C8J_0246. KEGG R01088.
- 4-methyl-2-oxopentanoate + L-glutamate <-> L-leucine zwitterion + 2-oxoglutarate in the intracellular. L-Leucine:2-oxoglutarate aminotransferase (EC 2.6.1.42, 2.6.1.6, 2.6.1.67), encoded by C8J_0246. KEGG R01090.
- 3-methyl-2-oxobutanoate + L-glutamate <-> L-valine zwitterion + 2-oxoglutarate in the intracellular. L-Valine:2-oxoglutarate aminotransferase (EC 2.6.1.42, 2.6.1.6), encoded by C8J_0246. KEGG R01214.
- 2-oxoglutarate + L-isoleucine zwitterion <-> (S)-3-methyl-2-oxovalerate + L-glutamate in the intracellular. L-Isoleucine:2-oxoglutarate aminotransferase (EC 2.6.1.42, 2.6.1.67), encoded by C8J_0246. KEGG R02199.
- H2O + (S)-3-methyl-2-oxovalerate <-> (2R,3R)-2,3-dihydroxy-3-methylpentanoate in the intracellular. (R)-2,3-Dihydroxy-3-methylpentanoate hydro-lyase (EC 4.2.1.9), encoded by C8J_0012. KEGG R05070.
- H(+) + (R)-3-hydroxy-3-methyl-2-oxopentanoate + NADPH <-> (2R,3R)-2,3-dihydroxy-3-methylpentanoate + NADP(+) in the intracellular. (R)-2,3-Dihydroxy-3-methylpentanoate:NADP+ oxidoreductase (isomerizing) (EC 1.1.1.86), encoded by C8J_0591. KEGG R05068.
- H(+) + 3-hydroxy-3-methyl-2-oxobutanoate + NADPH <-> NADP(+) + 2,3-dihydroxy-3-methylbutanoate in the intracellular. (R)-2,3-Dihydroxy-3-methylbutanoate:NADP+ oxidoreductase (isomerizing) (EC 1.1.1.86), encoded by C8J_0591. KEGG R04440.
- 2,3-dihydroxy-3-methylbutanoate <-> H2O + 3-methyl-2-oxobutanoate in the intracellular. 2,3-Dihydroxy-3-methylbutanoate hydro-lyase (EC 4.2.1.9), encoded by C8J_0012. KEGG R01209, R04441.
- H2O + acetyl-CoA(4-) + 3-methyl-2-oxobutanoate <-> H(+) + CoA + (2S)-2-isopropylmalate(2-) in the intracellular. acetyl-CoA:3-methyl-2-oxobutanoate C-acetyltransferase (thioester-hydrolysing, carboxymethyl-forming) (EC 2.3.3.13, 4.1.3.12), encoded by C8J_0505 or C8J_1625. KEGG R01213.
- 3-methyl-2-oxobutanoate + L-alanine zwitterion <-> L-valine zwitterion + pyruvate in the intracellular. L-Valine:pyruvate aminotransferase (EC 2.6.1.66), encoded by C8J_0246. KEGG R01215.
- H(+) + 2-oxobutanoate + pyruvate <-> (S)-2-hydroxy-2-ethyl-3-oxobutanoate + CO(2) in the intracellular. pyruvate:2-oxobutanoate acetaldehydetransferase (decarboxylating) (EC 2.2.1.6, 4.1.3.18), encoded by C8J_0536 or C8J_0537. KEGG R08648.
- (S)-2-hydroxy-2-ethyl-3-oxobutanoate <-> (R)-3-hydroxy-3-methyl-2-oxopentanoate in the intracellular. (S)-2-Aceto-2-hydroxybutanoate:NADP+ oxidoreductase (isomerizing) (EC 1.1.1.86, 5.4.99.3), encoded by C8J_0591. KEGG R05069.
- H(+) + 2 pyruvate <-> CO(2) + 2-acetyllactate in the intracellular. pyruvate:pyruvate acetaldehydetransferase (decarboxylating) (EC 2.2.1.6, 4.1.3.18), encoded by C8J_0536 or C8J_0537. KEGG R00006, R00226.
- 3-hydroxy-3-methyl-2-oxobutanoate <-> 2-acetyllactate in the intracellular. 2-Acetolactate methylmutase (EC 1.1.1.86, 5.4.99.3), encoded by C8J_0591. KEGG R03052, R05071.
- H(+) + (2S)-2-isopropyl-3-oxosuccinate(2-) <-> CO(2) + 4-methyl-2-oxopentanoate in the intracellular. R01652 (EC 1.1.1.85), encoded by C8J_1624. KEGG R01652.
- H(+) + NADH(2-) + NH4(+) + 3-methyl-2-oxobutanoate <-> L-valine zwitterion + H2O + NAD(+) in the intracellular. L-Valine:NAD+ oxidoreductase(deaminating) (EC 1.4.1.23, 1.4.1.9), encoded by C8J_0246. KEGG R01434.
- H2O + L-isoleucine zwitterion + NAD(+) <-> H(+) + NADH(2-) + NH4(+) + (S)-3-methyl-2-oxovalerate in the intracellular. L-Isoleucine:NAD+ oxidoreductase(deaminating) (EC 1.4.1.9), encoded by C8J_0246. KEGG R02196.
- NH4(+) + 2-oxobutanoate <-> L-threonine zwitterion in the intracellular. L-threonine ammonia-lyase (2-oxobutanoate-forming) (EC 4.3.1.19), encoded by C8J_0775. KEGG R00996.
- H2O + citraconate(2-) <-> D-citramalate(2-) in the intracellular. (R)-2-Methylmalate hydro-lyase (EC 4.2.1.35), encoded by C8J_1622 or C8J_1623. KEGG R03896.

Subsystem: Valine, leucine and isoleucine biosynthesis